Sterol Biosynthesis in Saccharomyces cerevisiae S288C
Subsystem of Results_151006_Aerobic_0.25_iMM904_NADcorrected_1127_FTHFLm_g_m_n_c (tlawrence3/Tasmanian-Devil), a genome-scale metabolic model of Saccharomyces cerevisiae S288C. It holds 4 reactions and 5 genes.
The model file names no subsystems; reactions are grouped by the subsystem or pathway that their identifiers have in BiGG, VMH, KEGG or MetaCyc, so a group may be only a fragment of its pathway.

reaction | equation | compartment | EC | gene rule | PMID
Hydroxymethylglutaryl CoA reductase | Coenzyme_A + R Mevalonate ⇌ Hydroxymethylglutaryl_CoA | cytosol | 1.1.1.34 | HMG2 or HMG1 | -
Mevalonate kinase  ctp | R Mevalonate → R 5 Phosphomevalonate | cytosol | 2.7.1.36 | ERG12 | -
Phosphomevalonate kinase | R 5 Phosphomevalonate → R 5 Diphosphomevalonate | cytosol | 2.7.4.2 | ERG8 | -
Diphosphomevalonate decarboxylase | R 5 Diphosphomevalonate → CO2 + Isopentenyl_diphosphate | cytosol | 4.1.1.33 | MVD1 | -

Genes: MVD1, HMG2, HMG1, ERG12, ERG8